Metabolic pathways - Pantoea sp. PSNIH1 (part 4 of 9)
KEGG pathway pant01100
Organism: Pantoea sp. PSNIH1 (Prokaryotes > Bacteria > Enterobacteria > Pantoea)
Genes are placed on KEGG's reference pathway by orthology. The organism may not use every step.

[Pyrimidine deoxyribonucleotide biosynthesis, UDP => dTTP (module M00938, complete in this genome)]
Step 5: dTMP <=> dTDP. ATP + dTMP <=> ADP + dTDP (R02094, EC 2.7.4.9). Catalysed by dTMP kinase: PSNIH1_11935.
Step 6: dTDP <=> dTTP. ATP + dTDP <=> ADP + dTTP (R02093, EC 2.7.4.6). Catalysed by nucleoside-diphosphate kinase: PSNIH1_01370.

[Adenine ribonucleotide degradation, AMP => Urate (module M00958, complete in this genome)]
Step 1: AMP <=> IMP. Reaction R00181. No gene is listed for this step.
Step 2: IMP <=> Inosine. IMP + H2O <=> Inosine + Orthophosphate (R01126, EC 3.1.3.5). Catalysed by 5'-nucleotidase: PSNIH1_10200; 5'/3'-nucleotidase: surE (PSNIH1_01980); 5'-nucleotidase / UDP-sugar diphosphatase: ushA (PSNIH1_09795).
Step 3: From the substrate of step 1: AMP <=> Adenosine. AMP + H2O <=> Adenosine + Orthophosphate (R00183, EC 3.1.3.5). Catalysed by 5'-nucleotidase: PSNIH1_10200; 5'/3'-nucleotidase: surE; 5'-nucleotidase / UDP-sugar diphosphatase: ushA.
Step 4: Adenosine <=> Inosine. Adenosine + H2O <=> Inosine + Ammonia (R01560, EC 3.5.4.4). Catalysed by adenosine deaminase: PSNIH1_12885; purine-nucleoside/S-methyl-5'-thioadenosine phosphorylase / adenosine deaminase: PSNIH1_01790, PSNIH1_03610.
Step 5: Inosine <=> Hypoxanthine. Inosine + Orthophosphate <=> Hypoxanthine + alpha-D-Ribose 1-phosphate (R01863, EC 2.4.2.1). Catalysed by purine-nucleoside phosphorylase: deoD (PSNIH1_02795); purine-nucleoside/S-methyl-5'-thioadenosine phosphorylase / adenosine deaminase: PSNIH1_01790, PSNIH1_03610; purine/pyrimidine-nucleoside phosphorylase: PSNIH1_09345.
Step 6: Hypoxanthine <=> Xanthine. Hypoxanthine + NAD+ + H2O <=> Xanthine + NADH + H+ (R01768, EC 1.17.1.4). Catalysed by xanthine dehydrogenase YagR molybdenum-binding subunit: PSNIH1_p00840; xanthine dehydrogenase YagS FAD-binding subunit: PSNIH1_p00845; xanthine dehydrogenase YagT iron-sulfur-binding subunit: PSNIH1_p00850.
Step 7: Xanthine <=> Urate. Xanthine + NAD+ + H2O <=> Urate + NADH + H+ (R02103, EC 1.17.1.4). Catalysed by xanthine dehydrogenase YagR molybdenum-binding subunit: PSNIH1_p00840; xanthine dehydrogenase YagS FAD-binding subunit: PSNIH1_p00845; xanthine dehydrogenase YagT iron-sulfur-binding subunit: PSNIH1_p00850.

[Ornithine biosynthesis, glutamate => ornithine (module M00028, complete in this genome)]
Step 1: L-Glutamate <=> N-Acetyl-L-glutamate. Acetyl-CoA + L-Glutamate <=> CoA + N-Acetyl-L-glutamate (R00259, EC 2.3.1.1). Catalysed by amino-acid N-acetyltransferase: PSNIH1_02220.
Step 2: N-Acetyl-L-glutamate <=> N-Acetyl-L-glutamate 5-phosphate. ATP + N-Acetyl-L-glutamate <=> ADP + N-Acetyl-L-glutamate 5-phosphate (R02649, EC 2.7.2.8). Catalysed by acetylglutamate kinase: PSNIH1_05185.
Step 3: N-Acetyl-L-glutamate 5-phosphate <=> N-Acetyl-L-glutamate 5-semialdehyde. N-Acetyl-L-glutamate 5-semialdehyde + Orthophosphate + NADP+ <=> N-Acetyl-L-glutamate 5-phosphate + NADPH + H+ (R03443, EC 1.2.1.38). Catalysed by N-acetyl-gamma-glutamyl-phosphate reductase: PSNIH1_05190.
Step 4: N-Acetyl-L-glutamate 5-semialdehyde <=> N-Acetylornithine. N-Acetylornithine + 2-Oxoglutarate <=> N-Acetyl-L-glutamate 5-semialdehyde + L-Glutamate (R02283, EC 2.6.1.11). Catalysed by acetylornithine/N-succinyldiaminopimelate aminotransferase: argD.
Step 5: N-Acetylornithine <=> L-Ornithine. N-Acetylornithine + H2O <=> Acetate + L-Ornithine (R00669, EC 3.5.1.16). Catalysed by acetylornithine deacetylase: PSNIH1_05195.

[Guanine ribonucleotide biosynthesis, IMP => GDP,GTP (module M00050, complete in this genome)]
Step 1: IMP <=> Xanthosine 5'-phosphate. IMP + NAD+ + H2O <=> Xanthosine 5'-phosphate + NADH + H+ (R01130, EC 1.1.1.205). Catalysed by IMP dehydrogenase: PSNIH1_01305.
Step 2: Xanthosine 5'-phosphate <=> GMP. ATP + Xanthosine 5'-phosphate + Ammonia <=> AMP + Diphosphate + GMP (R01230, EC 6.3.5.2). Catalysed by GMP synthase (glutamine-hydrolysing): guaA (PSNIH1_01300), PSNIH1_12180. Alternatively: ATP + Xanthosine 5'-phosphate + L-Glutamine + H2O <=> AMP + Diphosphate + GMP + L-Glutamate (R01231, EC 6.3.5.2). Catalysed by GMP synthase (glutamine-hydrolysing): guaA, PSNIH1_12180.
Step 3: GMP <=> GDP. ATP + GMP <=> ADP + GDP (R00332, EC 2.7.4.8). Catalysed by guanylate kinase: PSNIH1_05545.
Step 4: GDP <=> GTP. ATP + GDP <=> ADP + GTP (R00330, EC 2.7.4.6). Catalysed by nucleoside-diphosphate kinase: PSNIH1_01370.

[Pyrimidine ribonucleotide biosynthesis, UMP => UDP/UTP,CDP/CTP (module M00052, complete in this genome)]
Step 1: UMP <=> UDP. ATP + UMP <=> ADP + UDP (R00158, EC 2.7.4.22). Catalysed by uridylate kinase: PSNIH1_08710.
Step 2: UDP <=> UTP. ATP + UDP <=> ADP + UTP (R00156, EC 2.7.4.6). Catalysed by nucleoside-diphosphate kinase: PSNIH1_01370.
Step 3: UTP <=> CTP. ATP + UTP + Ammonia <=> ADP + Orthophosphate + CTP (R00571, EC 6.3.4.2). Catalysed by CTP synthase: pyrG (PSNIH1_02065). Alternatively: ATP + UTP + L-Glutamine + H2O <=> ADP + Orthophosphate + CTP + L-Glutamate (R00573, EC 6.3.4.2). Catalysed by CTP synthase: pyrG.
Step 4: CTP <=> CDP. ATP + CDP <=> ADP + CTP (R00570, EC 2.7.4.6). Catalysed by nucleoside-diphosphate kinase: PSNIH1_01370.

[ADP-LDmanHep biosynthesis, sedoheptulose-7P => ADP-LDmanHep (module M00064, complete in this genome)]
Step 1: Sedoheptulose 7-phosphate <=> D-glycero-beta-D-manno-Heptose 7-phosphate (R05645, EC 5.3.1.28). Catalysed by D-sedoheptulose 7-phosphate isomerase: gmhA (PSNIH1_09060).
Step 2: D-glycero-beta-D-manno-Heptose 7-phosphate <=> D-glycero-beta-D-manno-Heptose 1,7-bisphosphate. ATP + D-glycero-beta-D-manno-Heptose 7-phosphate <=> ADP + D-glycero-beta-D-manno-Heptose 1,7-bisphosphate (R05646, EC 2.7.1.167). Catalysed by D-beta-D-heptose 7-phosphate kinase / D-beta-D-heptose 1-phosphate adenosyltransferase: PSNIH1_03010.
Step 3: D-glycero-beta-D-manno-Heptose 1,7-bisphosphate <=> D-glycero-beta-D-manno-Heptose 1-phosphate. D-glycero-beta-D-manno-Heptose 1,7-bisphosphate + H2O <=> D-glycero-beta-D-manno-Heptose 1-phosphate + Orthophosphate (R05647, EC 3.1.3.82). Catalysed by D-glycero-D-manno-heptose 1,7-bisphosphate phosphatase: PSNIH1_08845.
Step 4: D-glycero-beta-D-manno-Heptose 1-phosphate <=> ADP-D-glycero-beta-D-manno-heptose. ATP + D-glycero-beta-D-manno-Heptose 1-phosphate <=> Diphosphate + ADP-D-glycero-beta-D-manno-heptose (R05644, EC 2.7.7.70). Catalysed by D-beta-D-heptose 7-phosphate kinase / D-beta-D-heptose 1-phosphate adenosyltransferase: PSNIH1_03010.
Step 5: ADP-D-glycero-beta-D-manno-heptose <=> ADP-L-glycero-beta-D-manno-heptose (R05176, EC 5.1.3.20). Catalysed by ADP-L-glycero-D-manno-heptose 6-epimerase: rfaD (PSNIH1_05390).

[Histidine degradation, histidine => N-formiminoglutamate => glutamate (module M00045, complete in this genome)]
Step 1: L-Histidine <=> Urocanate. L-Histidine <=> Urocanate + Ammonia (R01168, EC 4.3.1.3). Catalysed by histidine ammonia-lyase: PSNIH1_10765.
Step 2: Urocanate <=> 4-Imidazolone-5-propanoate. 4-Imidazolone-5-propanoate <=> Urocanate + H2O (R02914, EC 4.2.1.49). Catalysed by urocanate hydratase: PSNIH1_10760.
Step 3: 4-Imidazolone-5-propanoate <=> N-Formimino-L-glutamate. 4-Imidazolone-5-propanoate + H2O <=> N-Formimino-L-glutamate (R02288, EC 3.5.2.7). Catalysed by imidazolonepropionase: PSNIH1_10785.
Step 4: N-Formimino-L-glutamate <=> N-Formyl-L-glutamate. N-Formimino-L-glutamate + H2O <=> N-Formyl-L-glutamate + Ammonia (R02286, EC 3.5.3.13). Catalysed by formimidoylglutamate deiminase: PSNIH1_10780.
Step 5: N-Formyl-L-glutamate <=> L-Glutamate. N-Formyl-L-glutamate + H2O <=> Formate + L-Glutamate (R00525, EC 3.5.1.68). Catalysed by N-formylglutamate deformylase: PSNIH1_10790.

[Pantothenate biosynthesis, valine/L-aspartate => pantothenate (module M00119, complete in this genome)]
Step 1: L-Valine <=> 3-Methyl-2-oxobutanoic acid. Reaction R01214 (PSNIH1_05075), as in step 5 of module M00019.
Step 2: 3-Methyl-2-oxobutanoic acid <=> 2-Dehydropantoate. 5,10-Methylenetetrahydrofolate + 3-Methyl-2-oxobutanoic acid + H2O <=> Tetrahydrofolate + 2-Dehydropantoate (R01226, EC 2.1.2.11). Catalysed by 3-methyl-2-oxobutanoate hydroxymethyltransferase: panB (PSNIH1_08575).
Step 3: 2-Dehydropantoate <=> (R)-Pantoate. (R)-Pantoate + NADP+ <=> 2-Dehydropantoate + NADPH + H+ (R02472, EC 1.1.1.169). Catalysed by 2-dehydropantoate 2-reductase: PSNIH1_09515, PSNIH1_p01960.
Step 4: New starting compound: L-Aspartate <=> beta-Alanine. L-Aspartate <=> beta-Alanine + CO2 (R00489, EC 4.1.1.11). Catalysed by aspartate 1-decarboxylase: PSNIH1_08565.
Step 5: (R)-Pantoate + beta-Alanine <=> Pantothenate. ATP + (R)-Pantoate + beta-Alanine <=> AMP + Diphosphate + Pantothenate (R02473, EC 6.3.2.1). Catalysed by pantoate--beta-alanine ligase: panC (PSNIH1_08570).

[Coenzyme A biosynthesis, pantothenate => CoA (module M00120, complete in this genome)]
Step 1: Pantothenate <=> D-4'-Phosphopantothenate. ATP + Pantothenate <=> ADP + D-4'-Phosphopantothenate (R03018, EC 2.7.1.33). Catalysed by type I pantothenate kinase: PSNIH1_06605.
Step 2: D-4'-Phosphopantothenate <=> (R)-4'-Phosphopantothenoyl-L-cysteine. CTP + D-4'-Phosphopantothenate + L-Cysteine <=> CMP + Diphosphate + (R)-4'-Phosphopantothenoyl-L-cysteine (R04231, EC 6.3.2.5). Catalysed by phosphopantothenoylcysteine decarboxylase / phosphopantothenate---cysteine ligase: PSNIH1_05485.
Step 3: (R)-4'-Phosphopantothenoyl-L-cysteine <=> Pantetheine 4'-phosphate. (R)-4'-Phosphopantothenoyl-L-cysteine <=> Pantetheine 4'-phosphate + CO2 (R03269, EC 4.1.1.36). Catalysed by phosphopantothenoylcysteine decarboxylase / phosphopantothenate---cysteine ligase: PSNIH1_05485.
Step 4: Pantetheine 4'-phosphate <=> Dephospho-CoA. ATP + Pantetheine 4'-phosphate <=> Diphosphate + Dephospho-CoA (R03035, EC 2.7.7.3). Catalysed by pantetheine-phosphate adenylyltransferase: coaD (PSNIH1_05460).
Step 5: Dephospho-CoA <=> CoA. ATP + Dephospho-CoA <=> ADP + CoA (R00130, EC 2.7.1.24). Catalysed by dephospho-CoA kinase: coaE (PSNIH1_08455).

[Biotin biosynthesis, pimeloyl-ACP/CoA => biotin (module M00123, complete in this genome)]
Step 1: Pimeloyl-[acyl-carrier protein] <=> 8-Amino-7-oxononanoate. Pimeloyl-[acyl-carrier protein] + L-Alanine <=> 8-Amino-7-oxononanoate + Acyl-carrier protein + CO2 (R10124, EC 2.3.1.47). Catalysed by 8-amino-7-oxononanoate synthase: PSNIH1_10545.
Step 2: New starting compound: Pimeloyl-CoA <=> 8-Amino-7-oxononanoate. Pimeloyl-CoA + L-Alanine <=> 8-Amino-7-oxononanoate + CoA + CO2 (R03210, EC 2.3.1.47). Catalysed by 8-amino-7-oxononanoate synthase: PSNIH1_10545.
Step 3: 8-Amino-7-oxononanoate <=> 7,8-Diaminononanoate. S-Adenosyl-L-methionine + 8-Amino-7-oxononanoate <=> S-Adenosyl-4-methylthio-2-oxobutanoate + 7,8-Diaminononanoate (R03231, EC 2.6.1.62). Catalysed by adenosylmethionine---8-amino-7-oxononanoate aminotransferase: PSNIH1_10535.
Step 4: 7,8-Diaminononanoate <=> Dethiobiotin. ATP + 7,8-Diaminononanoate + CO2 <=> ADP + Orthophosphate + Dethiobiotin (R03182, EC 6.3.3.3). Catalysed by dethiobiotin synthetase: bioD (PSNIH1_10555).
Step 5: Dethiobiotin <=> Biotin. Dethiobiotin + Sulfur donor + 2 S-Adenosyl-L-methionine + 2 e- + 2 H+ <=> Biotin + 2 L-Methionine + 2 5'-Deoxyadenosine (R01078, EC 2.8.1.6). Catalysed by biotin synthase: PSNIH1_10540.

[Galactonate degradation, De Ley-Doudoroff pathway, galactonate => glycerate-3P (module M00552, complete in this genome)]
Step 1: D-Galactonate <=> 2-Dehydro-3-deoxy-D-galactonate. D-Galactonate <=> 2-Dehydro-3-deoxy-D-galactonate + H2O (R03033, EC 4.2.1.6). Catalysed by galactonate dehydratase: PSNIH1_05945.
Step 2: 2-Dehydro-3-deoxy-D-galactonate <=> 2-Dehydro-3-deoxy-6-phospho-D-galactonate. ATP + 2-Dehydro-3-deoxy-D-galactonate <=> ADP + 2-Dehydro-3-deoxy-6-phospho-D-galactonate (R03387, EC 2.7.1.58). Catalysed by 2-dehydro-3-deoxygalactonokinase: PSNIH1_05935.
Step 3: 2-Dehydro-3-deoxy-6-phospho-D-galactonate <=> D-Glyceraldehyde 3-phosphate. 2-Dehydro-3-deoxy-6-phospho-D-galactonate <=> Pyruvate + D-Glyceraldehyde 3-phosphate (R01064, EC 4.1.2.21). Catalysed by 2-dehydro-3-deoxyphosphogalactonate aldolase: PSNIH1_05940.
Step 4: D-Glyceraldehyde 3-phosphate <=> 3-Phospho-D-glyceroyl phosphate. Reaction R01061 (PSNIH1_14295), as in step 6 of module M00001.
Step 5: 3-Phospho-D-glyceroyl phosphate <=> 3-Phospho-D-glycerate. Reaction R01512 (PSNIH1_02515), as in step 7 of module M00001.

[Arginine succinyltransferase pathway, arginine => glutamate (module M00879, complete in this genome)]
Step 1: L-Arginine <=> N2-Succinyl-L-arginine. Succinyl-CoA + L-Arginine <=> CoA + N2-Succinyl-L-arginine (R00832, EC 2.3.1.109). Catalysed by arginine N-succinyltransferase: PSNIH1_12390.
Step 2: N2-Succinyl-L-arginine <=> N2-Succinyl-L-ornithine. N2-Succinyl-L-arginine + 2 H2O <=> N2-Succinyl-L-ornithine + CO2 + 2 Ammonia (R04189, EC 3.5.3.23). Catalysed by succinylarginine dihydrolase: PSNIH1_12400.
Step 3: N2-Succinyl-L-ornithine <=> N-Succinyl-L-glutamate 5-semialdehyde. N2-Succinyl-L-ornithine + 2-Oxoglutarate <=> N-Succinyl-L-glutamate 5-semialdehyde + L-Glutamate (R04217, EC 2.6.1.81). Catalysed by succinylornithine aminotransferase: PSNIH1_12385.
Step 4: N-Succinyl-L-glutamate 5-semialdehyde <=> N-Succinyl-L-glutamate. N-Succinyl-L-glutamate 5-semialdehyde + NAD+ + H2O <=> N-Succinyl-L-glutamate + NADH + H+ (R05049, EC 1.2.1.71). Catalysed by succinylglutamic semialdehyde dehydrogenase: astD (PSNIH1_12395).
Step 5: N-Succinyl-L-glutamate <=> L-Glutamate. N-Succinyl-L-glutamate + H2O <=> L-Glutamate + Succinate (R00411, EC 3.5.1.96). Catalysed by succinylglutamate desuccinylase: PSNIH1_12405.

[Molybdenum cofactor biosynthesis, GTP => molybdenum cofactor (module M00880, complete in this genome)]
Step 1: GTP <=> (8S)-3',8-Cyclo-7,8-dihydroguanosine 5'-triphosphate. GTP + S-Adenosyl-L-methionine + Reduced acceptor <=> (8S)-3',8-Cyclo-7,8-dihydroguanosine 5'-triphosphate + 5'-Deoxyadenosine + L-Methionine + Acceptor (R09394, EC 4.1.99.22). Catalysed by GTP 3',8-cyclase: moaA (PSNIH1_10575).
Step 2: (8S)-3',8-Cyclo-7,8-dihydroguanosine 5'-triphosphate <=> Precursor Z. (8S)-3',8-Cyclo-7,8-dihydroguanosine 5'-triphosphate + H2O <=> Precursor Z + Diphosphate (R11372, EC 4.6.1.17). Catalysed by cyclic pyranopterin monophosphate synthase: moaC (PSNIH1_10585).
Step 3: Precursor Z <=> Molybdopterin. Precursor Z + 2 Thiocarboxy-[sulfur-carrier protein] <=> Molybdopterin + 2 Sulfur-carrier protein (R09395, EC 2.8.1.12). Catalysed by molybdopterin synthase catalytic subunit: moaE (PSNIH1_10595).
Step 4: Molybdopterin <=> Adenylated molybdopterin. ATP + Molybdopterin <=> Diphosphate + Adenylated molybdopterin (R09726, EC 2.7.7.75). Catalysed by molybdopterin adenylyltransferase: PSNIH1_10580; molybdopterin adenylyltransferase: mogA (PSNIH1_08150).
Step 5: Adenylated molybdopterin <=> Molybdoenzyme molybdenum cofactor. Adenylated molybdopterin + Molybdate <=> Molybdoenzyme molybdenum cofactor + AMP + H2O (R09735, EC 2.10.1.1). Catalysed by molybdopterin molybdotransferase: PSNIH1_10885.

[Pyrimidine degradation, uracil => 3-hydroxypropanoate (module M00939, complete in this genome)]
Step 1: Uracil <=> (Z)-3-Ureidoacrylate peracid. Uracil + Reduced FMN + Oxygen <=> (Z)-3-Ureidoacrylate peracid + FMN (R09936, EC 1.14.99.46). Catalysed by pyrimidine oxygenase: PSNIH1_11545; flavin reductase: PSNIH1_11525.
Step 2: (Z)-3-Ureidoacrylate peracid <=> (Z)-3-Peroxyaminoacrylate. (Z)-3-Ureidoacrylate peracid + H2O <=> (Z)-3-Peroxyaminoacrylate + Carbamate (R09947, EC 3.5.1.110). Catalysed by ureidoacrylate peracid hydrolase: PSNIH1_11540.
Step 3: (Z)-3-Peroxyaminoacrylate <=> Aminoacrylate (R09982). Catalysed by aminoacrylate peracid reductase: PSNIH1_11535.
Step 4: Aminoacrylate <=> 3-Oxopropanoate. Aminoacrylate + H2O <=> 3-Oxopropanoate + Ammonia (R09983, EC 3.5.1.-). Catalysed by aminoacrylate hydrolase: PSNIH1_11530.
Step 5: 3-Oxopropanoate <=> 3-Hydroxypropanoate. 3-Hydroxypropanoate + NADP+ <=> 3-Oxopropanoate + NADPH + H+ (R09289, EC 1.1.1.-). Catalysed by 3-hydroxypropanoate dehydrogenase: PSNIH1_05875; 3-hydroxy acid dehydrogenase / malonic semialdehyde reductase: PSNIH1_13540.

[Adenine ribonucleotide biosynthesis, IMP => ADP,ATP (module M00049, complete in this genome)]
Step 1: IMP <=> N6-(1,2-Dicarboxyethyl)-AMP. GTP + IMP + L-Aspartate <=> GDP + Orthophosphate + N6-(1,2-Dicarboxyethyl)-AMP (R01135, EC 6.3.4.4). Catalysed by adenylosuccinate synthase: PSNIH1_03935.
Step 2: N6-(1,2-Dicarboxyethyl)-AMP <=> AMP. N6-(1,2-Dicarboxyethyl)-AMP <=> Fumarate + AMP (R01083, EC 4.3.2.2). Catalysed by adenylosuccinate lyase: PSNIH1_12055.
Step 3: AMP <=> ADP. ATP + AMP <=> 2 ADP (R00127, EC 2.7.4.3). Catalysed by adenylate kinase: adk (PSNIH1_09775).
Step 4: ADP <=> ATP. ATP + NDP <=> ADP + Nucleoside triphosphate (R00331, EC 2.7.4.6). Catalysed by nucleoside-diphosphate kinase: PSNIH1_01370.

[CMP-KDO biosynthesis, ribulose-5P => CMP-KDO (module M00063, complete in this genome)]
Step 1: D-Ribulose 5-phosphate <=> D-Arabinose 5-phosphate. D-Arabinose 5-phosphate <=> D-Ribulose 5-phosphate (R01530, EC 5.3.1.13). Catalysed by arabinose-5-phosphate isomerase: PSNIH1_07520.
Step 2: D-Arabinose 5-phosphate <=> 3-Deoxy-D-manno-octulosonate 8-phosphate. 3-Deoxy-D-manno-octulosonate 8-phosphate + Orthophosphate <=> Phosphoenolpyruvate + D-Arabinose 5-phosphate + H2O (R03254, EC 2.5.1.55). Catalysed by 2-dehydro-3-deoxyphosphooctonate aldolase (KDO 8-P synthase): PSNIH1_14900.
Step 3: 3-Deoxy-D-manno-octulosonate 8-phosphate <=> 3-Deoxy-D-manno-octulosonate. 3-Deoxy-D-manno-octulosonate 8-phosphate + H2O <=> 3-Deoxy-D-manno-octulosonate + Orthophosphate (R03350, EC 3.1.3.45). Catalysed by 3-deoxy-D-manno-octulosonate 8-phosphate phosphatase (KDO 8-P phosphatase): PSNIH1_07515.
Step 4: 3-Deoxy-D-manno-octulosonate <=> CMP-3-deoxy-D-manno-octulosonate. CTP + 3-Deoxy-D-manno-octulosonate <=> Diphosphate + CMP-3-deoxy-D-manno-octulosonate (R03351, EC 2.7.7.38). Catalysed by 3-deoxy-manno-octulosonate cytidylyltransferase (CMP-KDO synthetase): PSNIH1_11220.

[Assimilatory sulfate reduction, sulfate => H2S (module M00176, complete in this genome)]
Step 1: Sulfate <=> Adenylyl sulfate. ATP + Sulfate <=> Diphosphate + Adenylyl sulfate (R00529, EC 2.7.7.4). Catalysed by sulfate adenylyltransferase subunit 1: cysN (PSNIH1_02015); sulfate adenylyltransferase subunit 2: PSNIH1_02020.
Step 2: Adenylyl sulfate <=> 3'-Phosphoadenylyl sulfate. ATP + Adenylyl sulfate <=> ADP + 3'-Phosphoadenylyl sulfate (R00509, EC 2.7.1.25). Catalysed by adenylylsulfate kinase: PSNIH1_02010.
Step 3: 3'-Phosphoadenylyl sulfate <=> Sulfite. Thioredoxin + 3'-Phosphoadenylyl sulfate <=> Thioredoxin disulfide + Sulfite + Adenosine 3',5'-bisphosphate (R02021, EC 1.8.4.8). Catalysed by phosphoadenosine phosphosulfate reductase: PSNIH1_02030.
Step 4: Sulfite <=> Hydrogen sulfide. Hydrogen sulfide + 3 NADP+ + 3 H2O <=> Sulfite + 3 NADPH + 3 H+ (R00858, EC 1.8.1.2). Catalysed by sulfite reductase (NADPH) flavoprotein alpha-component: cysJ (PSNIH1_02040), PSNIH1_07455; sulfite reductase (NADPH) hemoprotein beta-component: PSNIH1_02035.

[Glycine cleavage system (module M00621, complete in this genome)]
Step 1: Glycine + Lipoylprotein <=> [Protein]-S8-aminomethyldihydrolipoyllysine + CO2 (R03425, EC 1.4.4.2). Catalysed by glycine cleavage system P protein (glycine dehydrogenase): PSNIH1_02420.
Step 2: [Protein]-S8-aminomethyldihydrolipoyllysine + Tetrahydrofolate <=> Dihydrolipoylprotein + 5,10-Methylenetetrahydrofolate + Ammonia (R04125, EC 2.1.2.10). Catalysed by glycine cleavage system T protein (aminomethyltransferase): gcvT (PSNIH1_02430).
Step 3: Dihydrolipoylprotein <=> Lipoylprotein. Dihydrolipoylprotein + NAD+ <=> Lipoylprotein + NADH + H+ (R03815, EC 1.8.1.4). Catalysed by dihydrolipoyl dehydrogenase: PSNIH1_08520.
Step 4: From the substrate of step 2: Glycine + Tetrahydrofolate <=> Ammonia + 5,10-Methylenetetrahydrofolate. Glycine + Tetrahydrofolate + NAD+ <=> 5,10-Methylenetetrahydrofolate + Ammonia + CO2 + NADH + H+ (R01221, EC 1.4.1.27). Catalysed by glycine cleavage system P protein (glycine dehydrogenase): PSNIH1_02420; dihydrolipoyl dehydrogenase: PSNIH1_08520; glycine cleavage system T protein (aminomethyltransferase): gcvT; glycine cleavage system H protein: PSNIH1_02425.

[Galactose degradation, Leloir pathway, galactose => alpha-D-glucose-1P (module M00632, complete in this genome)]
Step 1: D-Galactose <=> alpha-D-Galactose (R10619, EC 5.1.3.3). Catalysed by aldose 1-epimerase: galM (PSNIH1_10475).
Step 2: alpha-D-Galactose <=> alpha-D-Galactose 1-phosphate. ATP + alpha-D-Galactose <=> ADP + alpha-D-Galactose 1-phosphate (R01092, EC 2.7.1.6). Catalysed by galactokinase: PSNIH1_10480.
Step 3: alpha-D-Galactose 1-phosphate + UDP-glucose <=> UDP-alpha-D-galactose + D-Glucose 1-phosphate. UDP-glucose + alpha-D-Galactose 1-phosphate <=> D-Glucose 1-phosphate + UDP-alpha-D-galactose (R00955, EC 2.7.7.12). Catalysed by UDPglucose--hexose-1-phosphate uridylyltransferase: PSNIH1_10485.
Step 4: UDP-alpha-D-galactose <=> UDP-glucose. UDP-glucose <=> UDP-alpha-D-galactose (R00291, EC 5.1.3.2). Catalysed by UDP-glucose 4-epimerase: PSNIH1_15945.

[Leucine biosynthesis, 2-oxoisovalerate => 2-oxoisocaproate (module M00432, complete in this genome)]
Step 1: 3-Methyl-2-oxobutanoic acid + Acetyl-CoA <=> alpha-Isopropylmalate. alpha-Isopropylmalate + CoA <=> Acetyl-CoA + 3-Methyl-2-oxobutanoic acid + H2O (R01213, EC 2.3.3.13). Catalysed by 2-isopropylmalate synthase: PSNIH1_08325, PSNIH1_12990.
Step 2: alpha-Isopropylmalate => (2R,3S)-3-Isopropylmalate. alpha-Isopropylmalate <=> 2-Isopropylmaleate + H2O (R03968, EC 4.2.1.33). Catalysed by 3-isopropylmalate/(R)-2-methylmalate dehydratase large subunit: PSNIH1_08315; 3-isopropylmalate/(R)-2-methylmalate dehydratase small subunit: leuD (PSNIH1_08310). Then: (2R,3S)-3-Isopropylmalate <=> 2-Isopropylmaleate + H2O (R04001, EC 4.2.1.33). Catalysed by 3-isopropylmalate/(R)-2-methylmalate dehydratase large subunit: PSNIH1_08315; 3-isopropylmalate/(R)-2-methylmalate dehydratase small subunit: leuD.
Step 3: (2R,3S)-3-Isopropylmalate <=> 4-Methyl-2-oxopentanoate. (2R,3S)-3-Isopropylmalate + NAD+ <=> (2S)-2-Isopropyl-3-oxosuccinate + NADH + H+ (R04426, EC 1.1.1.85). Catalysed by 3-isopropylmalate dehydrogenase: PSNIH1_08320. Then: 4-Methyl-2-oxopentanoate + CO2 <=> (2S)-2-Isopropyl-3-oxosuccinate (R01652). Non-enzymatic.

[Fatty acid biosynthesis, initiation (module M00082, complete in this genome)]
Step 1: Acetyl-CoA <=> Malonyl-CoA. ATP + Acetyl-CoA + HCO3- <=> ADP + Orthophosphate + Malonyl-CoA (R00742, EC 6.4.1.2). Catalysed by acetyl-CoA carboxylase, biotin carboxylase subunit: PSNIH1_04135; acetyl-CoA carboxylase carboxyl transferase subunit alpha: PSNIH1_08780; acetyl-CoA carboxylase carboxyl transferase subunit beta: PSNIH1_00150; acetyl-CoA carboxylase biotin carboxyl carrier protein: PSNIH1_04130.
Step 2: Malonyl-CoA <=> Malonyl-[acyl-carrier protein]. Malonyl-CoA + Acyl-carrier protein <=> CoA + Malonyl-[acyl-carrier protein] (R01626, EC 2.3.1.39). Catalysed by [acyl-carrier-protein] S-malonyltransferase: PSNIH1_11905.
Step 3: From the substrate of step 1: Acetyl-CoA <=> Acetyl-[acyl-carrier protein]. Reaction R01624. No gene is listed for this step.
Step 4: Acetyl-[acyl-carrier protein] + Malonyl-[acyl-carrier protein] <=> Acetoacetyl-[acp]. Reaction R04355 (PSNIH1_00230, PSNIH1_11920), as in step 1 of module M00083.
Alternative to steps 3-4: Acetyl-CoA + Malonyl-[acyl-carrier protein] <=> Acetoacetyl-[acp]. Acetyl-CoA + Malonyl-[acyl-carrier protein] <=> Acetoacetyl-[acp] + CoA + CO2 (R10707, EC 2.3.1.180). Catalysed by 3-oxoacyl-[acyl-carrier-protein] synthase III: PSNIH1_11900.

[dTDP-L-Rha biosynthesis, Glc-1P => dTDP-L-Rha (module M00793, complete in this genome)]
Step 1: D-Glucose 1-phosphate <=> dTDP-glucose. dTTP + D-Glucose 1-phosphate <=> Diphosphate + dTDP-glucose (R02328, EC 2.7.7.24). Catalysed by glucose-1-phosphate thymidylyltransferase: PSNIH1_06295, PSNIH1_15930.
Step 2: dTDP-glucose <=> dTDP-4-oxo-6-deoxy-D-glucose. dTDP-glucose <=> dTDP-4-oxo-6-deoxy-D-glucose + H2O (R06513, EC 4.2.1.46). Catalysed by dTDP-glucose 4,6-dehydratase: PSNIH1_06290, PSNIH1_15940.
Step 3: dTDP-4-oxo-6-deoxy-D-glucose <=> dTDP-4-dehydro-beta-L-rhamnose (R06514, EC 5.1.3.13). Catalysed by dTDP-4-dehydrorhamnose 3,5-epimerase: PSNIH1_15925.
Step 4: dTDP-4-dehydro-beta-L-rhamnose <=> dTDP-L-rhamnose. dTDP-L-rhamnose + NADP+ <=> dTDP-4-dehydro-beta-L-rhamnose + NADPH + H+ (R02777, EC 1.1.1.133). Catalysed by dTDP-4-dehydrorhamnose reductase: PSNIH1_15935.

[Lipoic acid biosynthesis, plants and bacteria, octanoyl-ACP => dihydrolipoyl-E2/H (module M00881, complete in this genome)]
Step 1: Octanoyl-[acp] <=> [Lipoyl-carrier protein E2]-N6-octanoyl-L-lysine. Octanoyl-[acp] + Lipoyl-carrier protein E2 <=> [Lipoyl-carrier protein E2]-N6-octanoyl-L-lysine + Acyl-carrier protein (R12427, EC 2.3.1.181). Catalysed by lipoyl(octanoyl) transferase: PSNIH1_10045.
Step 2: [Lipoyl-carrier protein E2]-N6-octanoyl-L-lysine <=> Enzyme N6-(dihydrolipoyl)lysine. [Lipoyl-carrier protein E2]-N6-octanoyl-L-lysine + [Fe-S] cluster scaffold protein carrying a [4Fe-4S]2+ cluster + 2 S-Adenosyl-L-methionine + 2 Reduced [2Fe-2S] ferredoxin + 8 H+ <=> Enzyme N6-(dihydrolipoyl)lysine + [Fe-S] cluster scaffold protein + 2 Hydrogen sulfide + 4 Fe2+ + 2 L-Methionine + 2 5'-Deoxyadenosine + 2 Oxidized [2Fe-2S] ferredoxin (R12423, EC 2.8.1.8). Catalysed by lipoyl synthase: PSNIH1_10040.
Step 3: From the substrate of step 1: Octanoyl-[acp] <=> [Glycine cleavage system H]-N6-octanoyl-L-lysine. Octanoyl-[acp] + Glycine cleavage system H <=> [Glycine cleavage system H]-N6-octanoyl-L-lysine + Acyl-carrier protein (R12428, EC 2.3.1.181). Catalysed by lipoyl(octanoyl) transferase: PSNIH1_10045.
Step 4: [Glycine cleavage system H]-N6-octanoyl-L-lysine <=> Dihydrolipoylprotein. [Glycine cleavage system H]-N6-octanoyl-L-lysine + [Fe-S] cluster scaffold protein carrying a [4Fe-4S]2+ cluster + 2 S-Adenosyl-L-methionine + 2 Reduced [2Fe-2S] ferredoxin + 8 H+ <=> Dihydrolipoylprotein + [Fe-S] cluster scaffold protein + 2 Hydrogen sulfide + 4 Fe2+ + 2 L-Methionine + 2 5'-Deoxyadenosine + 2 Oxidized [2Fe-2S] ferredoxin (R12424, EC 2.8.1.8). Catalysed by lipoyl synthase: PSNIH1_10040.

[dTDP-D-Fuc4NAc biosynthesis, Glc-1P => dTDP-D-Fuc4NAc (module M01025, complete in this genome)]
Step 1: D-Glucose 1-phosphate <=> dTDP-glucose. Reaction R02328 (PSNIH1_06295, PSNIH1_15930), as in step 1 of module M00793.
Step 2: dTDP-glucose <=> dTDP-4-oxo-6-deoxy-D-glucose. Reaction R06513 (PSNIH1_06290, PSNIH1_15940), as in step 2 of module M00793.
Step 3: dTDP-4-oxo-6-deoxy-D-glucose <=> dTDP-4-amino-4,6-dideoxy-D-galactose. dTDP-4-amino-4,6-dideoxy-D-galactose + 2-Oxoglutarate <=> dTDP-4-oxo-6-deoxy-D-glucose + L-Glutamate (R04438, EC 2.6.1.59). Catalysed by dTDP-4-amino-4,6-dideoxygalactose transaminase: PSNIH1_06305.
Step 4: dTDP-4-amino-4,6-dideoxy-D-galactose <=> dTDP-4-acetamido-4,6-dideoxy-alpha-D-galactose. Acetyl-CoA + dTDP-4-amino-4,6-dideoxy-D-galactose <=> CoA + dTDP-4-acetamido-4,6-dideoxy-alpha-D-galactose (R10142, EC 2.3.1.210). Catalysed by dTDP-4-amino-4,6-dideoxy-D-galactose acyltransferase: PSNIH1_06300.

[Zeaxanthin biosynthesis, lycopene => beta-carotene => zeaxanthin (module M01045, complete in this genome)]
Step 1: Lycopene <=> gamma-Carotene (R05341, EC 5.5.1.19). Catalysed by lycopene beta-cyclase: PSNIH1_p01405.
Step 2: gamma-Carotene <=> beta-Carotene (R03824, EC 5.5.1.19). Catalysed by lycopene beta-cyclase: PSNIH1_p01405.
Step 3: beta-Carotene => beta-Cryptoxanthin. beta-Carotene + 2 Reduced ferredoxin + H+ + Oxygen <=> beta-Cryptoxanthin + 2 Oxidized ferredoxin + H2O (R07558, EC 1.14.15.24). Catalysed by beta-carotene 3-hydroxylase: PSNIH1_p01420.
Step 4: beta-Cryptoxanthin => Zeaxanthin. beta-Cryptoxanthin + 2 Reduced ferredoxin + H+ + Oxygen <=> Zeaxanthin + 2 Oxidized ferredoxin + H2O (R07559, EC 1.14.15.24). Catalysed by beta-carotene 3-hydroxylase: PSNIH1_p01420.

[Serine biosynthesis, glycerate-3P => serine (module M00020, complete in this genome)]
Step 1: 3-Phospho-D-glycerate <=> 3-Phosphonooxypyruvate. 3-Phospho-D-glycerate + NAD+ <=> 3-Phosphonooxypyruvate + NADH + H+ (R01513, EC 1.1.1.95). Catalysed by D-3-phosphoglycerate dehydrogenase / 2-oxoglutarate reductase: PSNIH1_02470.
Step 2: 3-Phosphonooxypyruvate <=> O-Phospho-L-serine. O-Phospho-L-serine + 2-Oxoglutarate <=> 3-Phosphonooxypyruvate + L-Glutamate (R04173, EC 2.6.1.52). Catalysed by phosphoserine aminotransferase: PSNIH1_11175.
Step 3: O-Phospho-L-serine <=> L-Serine. O-Phospho-L-serine + H2O <=> L-Serine + Orthophosphate (R00582, EC 3.1.3.3). Catalysed by phosphoserine phosphatase: serB (PSNIH1_08055).

[Phenylalanine biosynthesis, chorismate => phenylpyruvate => phenylalanine (module M00024, complete in this genome)]
Step 1: Chorismate <=> Prephenate (R01715, EC 5.4.99.5). Catalysed by chorismate mutase / prephenate dehydratase: pheA (PSNIH1_01810); chorismate mutase / prephenate dehydrogenase: tyrA (PSNIH1_01815).
Step 2: Prephenate <=> Phenylpyruvate. Prephenate <=> Phenylpyruvate + H2O + CO2 (R01373, EC 4.2.1.51, 4.2.1.91). Catalysed by cyclohexadienyl dehydratase: PSNIH1_02930; chorismate mutase / prephenate dehydratase: pheA.
Step 3: Phenylpyruvate <=> L-Phenylalanine. L-Phenylalanine + 2-Oxoglutarate <=> Phenylpyruvate + L-Glutamate (R00694, EC 2.6.1.1, 2.6.1.57, 2.6.1.9). Catalysed by aspartate aminotransferase: PSNIH1_11265; histidinol-phosphate aminotransferase: PSNIH1_15825; aromatic-amino-acid transaminase: PSNIH1_07085.

[Tyrosine biosynthesis, chorismate => HPP => tyrosine (module M00025, complete in this genome)]
Step 1: Chorismate <=> Prephenate. Reaction R01715 (pheA, tyrA), as in step 1 of module M00024.
